AGORA2 Staphylococcus aureus subsp aureus 21178: Glycine, serine, alanine, and threonine metabolism
Organism: Staphylococcus aureus subsp aureus 21178
22 reactions and 22 genes.

1. aspartate kinase, irreversible
   L-aspartate + ATP → 4-Phospho-L-aspartate + ADP  (cytosol)
   Genes: 904724.3.2678.peg or 904724.3.821.peg

2. aspartate-semialdehyde dehydrogenase, EC 1.2.1.11
   L-Aspartate 4-semialdehyde + NADP+ + phosphate ⇌ 4-Phospho-L-aspartate + H+ + NADPH  (cytosol)
   Genes: 904724.3.820_2.peg
   MetaNetX MNXR832

3. choline dehydrogenase, EC 1.1.1.-, 1.1.1.1
   Choline + NAD+ → betaine aldehyde + H+ + NADH  (cytosol)
   Genes: SA21178_RS11595
   Rhea 33054; KEGG R08557; MetaNetX MNXR96697

4. betaine-aldehyde dehydrogenase, EC 1.2.1.8
   betaine aldehyde + H2O + NAD+ → glycine betaine + 2 H+ + NADH  (cytosol)
   Genes: SA21178_RS11600
   Rhea 15308; KEGG R02565; MetaNetX MNXR96237

5. betaine-aldehyde dehydrogenase, EC 1.2.1.8
   betaine aldehyde + H2O + NADP+ → glycine betaine + 2 H+ + NADPH  (cytosol)
   Genes: SA21178_RS11600
   Rhea 30070; KEGG R02566; MetaNetX MNXR96238

6. glycerate dehydrogenase, EC 1.1.1.29
   H+ + 3-hydroxypyruvate + NADH ⇌ D-glycerate + NAD+  (cytosol)
   Genes: SA21178_RS10630
   MetaNetX MNXR2769

7. Glycerate dehydrogenase (NADP), EC 1.1.1.79, 1.1.1.81
   H+ + 3-hydroxypyruvate + NADPH ⇌ D-glycerate + NADP+  (cytosol)
   Genes: SA21178_RS10630
   MetaNetX MNXR3016

8. homoserine dehydrogenase (NADH), EC 1.1.1.3
   L-homoserine + NAD+ ⇌ L-Aspartate 4-semialdehyde + H+ + NADH  (cytosol)
   Genes: 904724.3.2677.peg
   MetaNetX MNXR3044

9. homoserine dehydrogenase (NADPH), EC 1.1.1.3
   L-homoserine + NADP+ ⇌ L-Aspartate 4-semialdehyde + H+ + NADPH  (cytosol)
   Genes: 904724.3.2677.peg
   MetaNetX MNXR3045

10. homoserine kinase, EC 2.7.1.39
   ATP + L-homoserine → ADP + H+ + O-phosphonato-L-homoserine(2-)  (cytosol)
   Genes: 904724.3.2675_6.peg
   Rhea 13988; KEGG R01771; MetaNetX MNXR100737

11. Threonine Synthase, EC 4.2.3.1
   H2O + O-phosphonato-L-homoserine(2-) → phosphate + L-threonine  (cytosol)
   Genes: 904724.3.2676.peg
   KEGG R01466; MetaNetX MNXR104846

12. Threonine aldolase
   L-threonine → Acetaldehyde + Glycine  (cytosol)
   Genes: 904724.3.2689.peg

13. glycine-cleavage complex, EC 1.4.4.2
   Glycine + H+ + Lipoylprotein → S-Aminomethyldihydrolipoylprotein + CO2  (cytosol)
   Genes: SA21178_RS05535 or SA21178_RS05540
   MetaNetX MNXR55549

14. glycine cleavage complex, EC 2.1.2.10
   S-Aminomethyldihydrolipoylprotein + 5,6,7,8-Tetrahydrofolate → Dihydrolipolprotein + 5,10-Methylenetetrahydrofolate + Ammonium  (cytosol)
   Genes: SA21178_RS14775 and SA21178_RS05545
   MetaNetX MNXR82977

15. glycine-cleavage complex, EC 1.8.1.4
   Dihydrolipolprotein + NAD+ → H+ + Lipoylprotein + NADH  (cytosol)
   Genes: (SA21178_RS14775 and unknown gene) or (SA21178_RS05540 and SA21178_RS05535 and SA21178_RS14775)
   MetaNetX MNXR2572

16. Glycine Hydroxymethyltransferase, Reversible, EC 2.1.2.1
   L-serine + 5,6,7,8-Tetrahydrofolate ⇌ Glycine + H2O + 5,10-Methylenetetrahydrofolate  (cytosol)
   Genes: 904724.3.285.peg
   Rhea 15484; KEGG R00945; MetaNetX MNXR100142

17. glycine C-acetyltransferase irreversible
   Acetyl-CoA + Glycine → L-2-amino-3-oxobutanoic acid + CoA  (cytosol)
   Genes: 904724.3.1134_4.peg

18. L-threonine dehydrogenase, EC 1.1.1.103
   NAD+ + L-threonine → L-2-amino-3-oxobutanoic acid + H+ + NADH  (cytosol)
   Genes: 904724.3.1137.peg
   MetaNetX MNXR69968

19. L-Threonine Deaminase, EC 4.3.1.19
   L-threonine → 2-Oxobutanoate + Ammonium  (cytosol)
   Genes: 904724.3.192_2.peg or 904724.3.900_3.peg
   KEGG R00996; MetaNetX MNXR104714

20. 3-Phospho-D-glycerateNAD+ 2-oxidoreductase, EC 1.1.1.95
   3-Phospho-D-glycerate + NAD+ ⇌ 3-phosphonatooxypyruvate(3-) + H+ + NADH  (cytosol)
   Genes: 904724.3.2497.peg
   MetaNetX MNXR4184

21. Phosphoserine Transaminase, EC 2.6.1.52
   3-phosphonatooxypyruvate(3-) + L-glutamate → 2-Oxoglutarate + O-Phospho-L-serine  (cytosol)
   Genes: 904724.3.2496_3.peg
   Rhea 14332; KEGG R04173; MetaNetX MNXR103225

22. Phosphoserine Phosphatase (L-Serine), EC 3.1.3.3
   H2O + O-Phospho-L-serine → phosphate + L-serine  (cytosol)
   Genes: 904724.3.2498_4.peg
   Rhea 21211; KEGG R00582; MetaNetX MNXR103260

Genes: 904724.3.820_2.peg, 904724.3.2678.peg, 904724.3.821.peg, SA21178_RS11600, SA21178_RS11595, SA21178_RS05535, SA21178_RS05540, SA21178_RS14775, SA21178_RS05545, 904724.3.285.peg, 904724.3.1134_4.peg, SA21178_RS10630, 904724.3.2677.peg, 904724.3.2675_6.peg, 904724.3.2497.peg, 904724.3.2496_3.peg, 904724.3.2498_4.peg, 904724.3.2689.peg, 904724.3.1137.peg, 904724.3.192_2.peg, 904724.3.900_3.peg, 904724.3.2676.peg